# Cardiolipin Biosynthesis CL(18:0/18:1(11Z)/22:5(4Z,7Z,10Z,13Z,16Z)/22:5(4Z,7Z,10Z,13Z,16Z)) (SMP0093611, PW094632)

Organism: Rattus norvegicus
Category: Metabolic

## Summary
Cardiolipin (CL) is an important component of the inner mitochondrial membrane where it constitutes about 20% of the total lipid composition. It is essential for the optimal function of numerous enzymes that are involved in mitochondrial energy metabolism (Wikipedia). Cardiolipin biosynthesis occurs mainly in the mitochondria, but there also exists an alternative synthesis route for CDP-diacylglycerol that takes place in the endoplasmic reticulum. This second route may supplement this pathway. All membrane-localized enzymes are coloured dark green in the image. First, dihydroxyacetone phosphate (or glycerone phosphate) from glycolysis is used by the cytosolic enzyme glycerol-3-phosphate dehydrogenase [NAD(+)] to synthesize sn-glycerol 3-phosphate. Second, the mitochondrial outer membrane enzyme glycerol-3-phosphate acyltransferase esterifies an acyl-group to the sn-1 position of sn-glycerol 3-phosphate to form 1-acyl-sn-glycerol 3-phosphate (lysophosphatidic acid or LPA). Third, the enzyme 1-acyl-sn-glycerol-3-phosphate acyltransferase converts LPA into phosphatidic acid (PA or 1,2-diacyl-sn-glycerol 3-phosphate) by esterifying an acyl-group to the sn-2 position of the glycerol backbone. PA is then transferred to the inner mitochondrial membrane to continue cardiolipin synthesis. Fourth, magnesium-dependent phosphatidate cytidylyltransferase catalyzes the conversion of PA into CDP-diacylglycerol. Fifth, CDP-diacylglycerol--glycerol-3-phosphate 3-phosphatidyltransferase synthesizes phosphatidylglycerophosphate (PGP). Sixth, phosphatidylglycerophosphatase and protein-tyrosine phosphatase dephosphorylates PGP to form phosphatidylglycerol (PG). Last, cardiolipin synthase catalyzes the synthesis of cardiolipin by transferring a phosphatidyl group from a second CDP-diacylglycerol to PG. It requires a divalent metal cation cofactor.

## Reactions
1. NADH + Dihydroxyacetone phosphate + Hydrogen Ion => NAD + Glycerol 3-phosphate; catalyst: Glycerol-3-phosphate dehydrogenase [NAD(+)], cytoplasmic (Gpd1l)
2. Stearoyl-CoA + Glycerol 3-phosphate => Coenzyme A + LPA(18:0/0:0); catalyst: Glycerol-3-phosphate acyltransferase 2, mitochondrial (Gpat2)
3. LPA(18:0/0:0) + cis-Vaccenoyl-CoA => Coenzyme A + PA(18:0/18:1(11Z)); catalyst: 1-acylglycerol-3-phosphate O-acyltransferase 1
4. Transport: PA(18:0/18:1(11Z)) [Mitochondrial Outer Membrane] => PA(18:0/18:1(11Z)) [Mitochondrial Inner Membrane]
5. Cytidine triphosphate + PA(18:0/18:1(11Z)) => CDP-DG(18:0/18:1(11Z)) + Pyrophosphate; catalyst: Phosphatidate cytidylyltransferase (Cds2); EC 2.7.7.41
6. CDP-DG(18:0/18:1(11Z)) + Glycerol 3-phosphate => Cytidine monophosphate + PGP(18:0/18:1(11Z)); catalyst: CDP-diacylglycerol--glycerol-3-phosphate 3-phosphatidyltransferase (Pgs1); EC 2.7.8.5
7. Water + PGP(18:0/18:1(11Z)) => PG(18:0/18:1(11Z)) + Phosphate; catalyst: Phosphatidylglycerophosphatase and protein-tyrosine phosphatase 1 (Ptpmt1)
8. PG(18:0/18:1(11Z)) + CDP-DG(22:5(4Z,7Z,10Z,13Z,16Z)/22:5(4Z,7Z,10Z,13Z,16Z)) => Cytidine monophosphate + CL(18:0/18:1(11Z)/22:5(4Z,7Z,10Z,13Z,16Z)/22:5(4Z,7Z,10Z,13Z,16Z)); catalyst: Cardiolipin synthase (CMP-forming) (Crls1)

## Linked pathways
Glycolysis via Dihydroxyacetone phosphate

## Proteins
Phosphatidate cytidylyltransferase (Cds2, G3V8W2); Phosphatidylglycerophosphatase and protein-tyrosine phosphatase 1 (Ptpmt1, G3V7B6); CDP-diacylglycerol--glycerol-3-phosphate 3-phosphatidyltransferase (Pgs1, D4A5W8); Cardiolipin synthase (CMP-forming) (Crls1, Q5U2V5); Glycerol-3-phosphate dehydrogenase [NAD(+)] (Gpd1l, D3ZAP9); Glycerol-3-phosphate acyltransferase 2, mitochondrial (Gpat2, D3ZI76); 1-acylglycerol-3-phosphate O-acyltransferase 1

## Metabolites
CDP-DG(18:0/18:1(11Z)); CDP-DG(22:5(4Z,7Z,10Z,13Z,16Z)/22:5(4Z,7Z,10Z,13Z,16Z)); CL(18:0/18:1(11Z)/22:5(4Z,7Z,10Z,13Z,16Z)/22:5(4Z,7Z,10Z,13Z,16Z)); Coenzyme A; Cytidine monophosphate; Cytidine triphosphate; Dihydroxyacetone phosphate; Glycerol 3-phosphate; Hydrogen Ion; LPA(18:0/0:0); NAD; NADH; PA(18:0/18:1(11Z)); PG(18:0/18:1(11Z)); PGP(18:0/18:1(11Z)); Phosphate; Pyrophosphate; Stearoyl-CoA; Water; cis-Vaccenoyl-CoA